SRR9220007.asm1 (Gibbons-Lab/2021_microbiome_course_data): Riboflavin metabolism
Organism: an organism or community that the file does not name
3 reactions and 3 genes.
The model file names no subsystems; reactions are grouped by the subsystem or pathway that their identifiers have in BiGG, VMH, KEGG or MetaCyc, so a group may be only a fragment of its pathway.

- FMN C17H19N4O9P + H2O → Phosphate + Riboflavin C17H20N4O6 in the cytosol. Acid phosphatase (FMN) (EC 3.1.3.102, 3.1.3.2), encoded by k141_22_459 or k141_26_180. Rhea 35587, 35588; KEGG R00548; MetaNetX MNXR95393.
- GTP + 3 H2O → 2 5 Diamino 6 hydroxy 4 5 phosphoribosylamino pyrimidine + Formate + 2 H+ + Diphosphate in the cytosol. GTP cyclohydrolase II, no gene assigned. MetaNetX MNXR100454.
- 2 5 Diamino 6 hydroxy 4 5 phosphoribosylamino pyrimidine + H2O + H+ → 5-Amino-6-(5'-phosphoribosylamino)uracil + Ammonium in the cytosol. Diaminohydroxyphosphoribosylaminopyrimidine deaminase, encoded by k141_7_53. MetaNetX MNXR97430.

Genes: k141_22_459, k141_26_180, k141_7_53